Cardiolipin Biosynthesis CL(12:0/13:0/16:0/18:2(9Z,11Z)) (SMP0263929)

Organism: Mus musculus
Category: Metabolite Pathway / Metabolic

Summary
Cardiolipin (CL) is an important component of the inner mitochondrial membrane where it constitutes about 20% of the total lipid composition. It is essential for the optimal function of numerous enzymes that are involved in mitochondrial energy metabolism (Wikipedia). Cardiolipin biosynthesis occurs mainly in the mitochondria, but there also exists an alternative synthesis route for CDP-diacylglycerol that takes place in the endoplasmic reticulum. This second route may supplement this pathway. All membrane-localized enzymes are coloured dark green in the image. First, dihydroxyacetone phosphate (or glycerone phosphate) from glycolysis is used by the cytosolic enzyme glycerol-3-phosphate dehydrogenase [NAD(+)] to synthesize sn-glycerol 3-phosphate. Second, the mitochondrial outer membrane enzyme glycerol-3-phosphate acyltransferase esterifies an acyl-group to the sn-1 position of sn-glycerol 3-phosphate to form 1-acyl-sn-glycerol 3-phosphate (lysophosphatidic acid or LPA). Third, the enzyme 1-acyl-sn-glycerol-3-phosphate acyltransferase converts LPA into phosphatidic acid (PA or 1,2-diacyl-sn-glycerol 3-phosphate) by esterifying an acyl-group to the sn-2 position of the glycerol backbone. PA is then transferred to the inner mitochondrial membrane to continue cardiolipin synthesis. Fourth, magnesium-dependent phosphatidate cytidylyltransferase catalyzes the conversion of PA into CDP-diacylglycerol. Fifth, CDP-diacylglycerol--glycerol-3-phosphate 3-phosphatidyltransferase synthesizes phosphatidylglycerophosphate (PGP). Sixth, phosphatidylglycerophosphatase and protein-tyrosine phosphatase dephosphorylates PGP to form phosphatidylglycerol (PG). Last, cardiolipin synthase catalyzes the synthesis of cardiolipin by transferring a phosphatidyl group from a second CDP-diacylglycerol to PG. It requires a divalent metal cation cofactor.

References
PMID 3027100, PMID 3755721, PMID 3015943, PMID 1721057, PMID 16682971, PMID 16141072